Beta oxidation of di-unsaturated fatty acids (n-6) (peroxisomal) in Homo sapiens
Subsystem of BtaSBML2964 (kaist-sbml/BtaSBML2964), a genome-scale metabolic model of Homo sapiens. It holds 19 reactions and 11 genes.

reaction | equation | compartment | EC | gene rule | PMID
MAR03301 | linoleoyl-CoA + O2 => H2O2 + trans,cis,cis-2,9,12-octadecatrienoyl-CoA | peroxisome | 1.3.3.6 | ACOX1 or ACOX3 | 8973539, 10407780, 11356167
MAR03302 | H2O + trans,cis,cis-2,9,12-octadecatrienoyl-CoA => (3S)-3-hydroxylinoleoyl-CoA | peroxisome | 4.2.1.17 | EHHADH or ECI2 or ECI1 or HADHA | 9920399, 10407780, 7923814, 9568246
MAR03304 | (3S)-3-hydroxylinoleoyl-CoA + NAD+ => 3-oxolinoleoyl-CoA + H+ + NADH | peroxisome | 1.1.1.35, 1.1.1.211 | HSD17B4 or ACAA1 or EHHADH | 7846063
MAR03305 | 3-oxolinoleoyl-CoA + CoA => acetyl-CoA + cis,cis-palmito-7,10-dienoyl-CoA | peroxisome | 2.3.1.16 | MYO5B or ACAA1 | 10407780, 9920399, 7923814, 9568246
MAR03306 | cis,cis-palmito-7,10-dienoyl-CoA + O2 => H2O2 + trans,cis,cis-2,7,10-hexadecatrienoyl-CoA | peroxisome | 1.3.3.6 | ACOX1 or ACOX3 | 8973539, 10407780, 11356167
MAR03307 | H2O + trans,cis,cis-2,7,10-hexadecatrienoyl-CoA => (3S)-3-hydroxy-cis,cis-palmito-7,10-dienoyl-CoA | peroxisome | 4.2.1.17 | EHHADH or ECI2 or ECI1 or HADHA | 9920399, 9568246, 7923814, 10407780, 7775433, 10407780
MAR03309 | (3S)-3-hydroxy-cis,cis-palmito-7,10-dienoyl-CoA + NAD+ => 3-oxo-cis,cis-7,10-hexadecadienoyl-CoA + H+ + NADH | peroxisome | 1.1.1.35, 1.1.1.211 | HSD17B4 or ACAA1 or EHHADH | 10407780, 7775433
MAR03310 | 3-oxo-cis,cis-7,10-hexadecadienoyl-CoA + CoA => acetyl-CoA + cis,cis-myristo-5,8-dienoyl-CoA | peroxisome | 2.3.1.16 | MYO5B or ACAA1 | 10407780, 9568246, 7923814, 9920399, 7775433, 10407780
MAR03311 | cis,cis-myristo-5,8-dienoyl-CoA + O2 => H2O2 + trans-2-cis,cis-5,8-tetradecatrienoyl-CoA | peroxisome | 1.3.3.6 | ACOX1 or ACOX3 | 8973539, 10407780, 11356167
MAR03312 | H2O + trans-2-cis,cis-5,8-tetradecatrienoyl-CoA => 3(S)-hydroxy-(5Z,8Z)-tetradecadienoyl-CoA | peroxisome | 4.2.1.17 | EHHADH or ECI2 or ECI1 or HADHA | 9920399, 10407780, 7923814, 9568246
MAR03314 | 3(S)-hydroxy-(5Z,8Z)-tetradecadienoyl-CoA + NAD+ => 3-oxo-cis,cis-5,8-tetradecadienoyl-CoA + H+ + NADH | peroxisome | 1.1.1.35, 1.1.1.211 | HSD17B4 or ACAA1 or EHHADH | 11451959
MAR03315 | 3-oxo-cis,cis-5,8-tetradecadienoyl-CoA + CoA => acetyl-CoA + cis,cis-3,6-dodecadienoyl-CoA | peroxisome | 2.3.1.16 | MYO5B or ACAA1 | 10407780, 9920399, 7923814, 9568246
cis,cis-3,6-Dodecadienoyl-CoA delta3-cis-delta2-trans-isomerase | cis,cis-3,6-dodecadienoyl-CoA => trans,cis-lauro-2,6-dienoyl-CoA | peroxisome | 5.3.3.8 | EHHADH or ECI2 or ECI1 or HADHA | 10407780
MAR03317 | H2O + trans,cis-lauro-2,6-dienoyl-CoA => (3S)-3-hydroxydodec-cis-6-enoyl-CoA | peroxisome | 4.2.1.17 | EHHADH or ECI2 or ECI1 or HADHA | 9920399, 10407780, 7923814, 9568246
MAR03319 | (3S)-3-hydroxydodec-cis-6-enoyl-CoA + NAD+ => 3-oxolaur-6-cis-enoyl-CoA + H+ + NADH | peroxisome | 1.1.1.35, 1.1.1.211 | HSD17B4 or ACAA1 or EHHADH | -
MAR03320 | 3-oxolaur-6-cis-enoyl-CoA + CoA => 4-cis-decenoyl-CoA + acetyl-CoA | peroxisome | 2.3.1.16 | MYO5B or ACAA1 | 7923814, 9920399, 10407780, 9568246
MAR03321 | 4-cis-decenoyl-CoA => 2-trans-4-cis-decadienoyl-CoA + 2 H+ | peroxisome | 1.3.3.6 | ACOX1 or ACOX3 | 8973539, 10407780, 11356167
MAR03322 | 2-trans-4-cis-decadienoyl-CoA + H+ + NADH => NAD+ + trans-3-decenoyl-CoA | peroxisome | 1.3.1.34 | DECR2 or DECR1 | 7775433, 11356164
MAR03323 | (2E)-decenoyl-CoA <=> trans-3-decenoyl-CoA | peroxisome | 5.3.3.8 | EHHADH or ECI2 or ECI1 or HADHA | -

Genes: ACOX1, ACOX3, EHHADH, ECI2, ECI1, HADHA, HSD17B4, ACAA1, MYO5B, DECR2, DECR1